# Metabolic pathways - Tenacibaculum dicentrarchi (part 2 of 6)
KEGG pathway tdi01100
Organism: Tenacibaculum dicentrarchi (Prokaryotes > Bacteria > Bacteroidota > Tenacibaculum)
Derived from the reference map by orthology, which does not show that the pathway is active here.

[Deoxyribonucleotide biosynthesis, ADP/GDP/CDP/UDP => dATP/dGTP/dCTP/dUTP (module M00053, complete in this genome)]
(5) New starting compound: CDP <=> dCDP. dCDP + Thioredoxin disulfide + H2O <=> Thioredoxin + CDP (R02024, EC 1.17.4.1). Catalysed by ribonucleoside-diphosphate reductase alpha chain: AUW17_12570; ribonucleoside-diphosphate reductase beta chain: AUW17_12575.
(6) dCDP <=> dCTP. ATP + dCDP <=> ADP + dCTP (R02326, EC 2.7.4.6). Catalysed by nucleoside-diphosphate kinase: AUW17_02960.
(7) New starting compound: UDP <=> dUDP. dUDP + Thioredoxin disulfide + H2O <=> Thioredoxin + UDP (R02018, EC 1.17.4.1). Catalysed by ribonucleoside-diphosphate reductase alpha chain: AUW17_12570; ribonucleoside-diphosphate reductase beta chain: AUW17_12575.
(8) dUDP <=> dUTP. ATP + dUDP <=> ADP + dUTP (R02331, EC 2.7.4.6). Catalysed by nucleoside-diphosphate kinase: AUW17_02960.

[Gluconeogenesis, oxaloacetate => fructose-6P (module M00003, complete in this genome)]
(1) Oxaloacetate <=> Phosphoenolpyruvate. ATP + Oxaloacetate <=> ADP + Phosphoenolpyruvate + CO2 (R00341, EC 4.1.1.49). Catalysed by phosphoenolpyruvate carboxykinase (ATP): AUW17_10435.
(2) Phosphoenolpyruvate <=> 2-Phospho-D-glycerate. 2-Phospho-D-glycerate <=> Phosphoenolpyruvate + H2O (R00658, EC 4.2.1.11). Catalysed by enolase 1/2/3: eno (AUW17_04140).
(3) 2-Phospho-D-glycerate <=> 3-Phospho-D-glycerate (R01518, EC 5.4.2.12). Catalysed by 2,3-bisphosphoglycerate-independent phosphoglycerate mutase: AUW17_01710.
(4) 3-Phospho-D-glycerate <=> 3-Phospho-D-glyceroyl phosphate. ATP + 3-Phospho-D-glycerate <=> ADP + 3-Phospho-D-glyceroyl phosphate (R01512, EC 2.7.2.3). Catalysed by phosphoglycerate kinase: pgk (AUW17_00675).
(5) 3-Phospho-D-glyceroyl phosphate <=> D-Glyceraldehyde 3-phosphate. D-Glyceraldehyde 3-phosphate + Orthophosphate + NAD+ <=> 3-Phospho-D-glyceroyl phosphate + NADH + H+ (R01061, EC 1.2.1.12). Catalysed by glyceraldehyde 3-phosphate dehydrogenase (phosphorylating): AUW17_03975, AUW17_07880.
(6) D-Glyceraldehyde 3-phosphate <=> Glycerone phosphate (R01015, EC 5.3.1.1). Catalysed by triosephosphate isomerase (TIM): AUW17_09675.
(7) Glycerone phosphate + D-Glyceraldehyde 3-phosphate <=> D-Fructose 1,6-bisphosphate. D-Fructose 1,6-bisphosphate <=> Glycerone phosphate + D-Glyceraldehyde 3-phosphate (R01068, EC 4.1.2.13). Catalysed by fructose-bisphosphate aldolase, class II: AUW17_02130.
(8) D-Fructose 1,6-bisphosphate <=> D-Fructose 6-phosphate. D-Fructose 1,6-bisphosphate + H2O <=> D-Fructose 6-phosphate + Orthophosphate (R00762, EC 3.1.3.11). Catalysed by fructose-1,6-bisphosphatase I: AUW17_11810.

[NAD biosynthesis, tryptophan => quinolinate => NAD (module M00912, complete in this genome)]
(1) L-Tryptophan <=> L-Formylkynurenine. L-Tryptophan + Oxygen <=> L-Formylkynurenine (R00678, EC 1.13.11.11). Catalysed by tryptophan 2,3-dioxygenase: AUW17_00615.
(2) L-Formylkynurenine <=> L-Kynurenine. L-Formylkynurenine + H2O <=> Formate + L-Kynurenine (R01959, EC 3.5.1.9). Catalysed by arylformamidase: AUW17_10410.
(3) L-Kynurenine <=> 3-Hydroxy-L-kynurenine. L-Kynurenine + Oxygen + NADPH + H+ <=> 3-Hydroxy-L-kynurenine + NADP+ + H2O (R01960, EC 1.14.13.9). Catalysed by kynurenine 3-monooxygenase: AUW17_08590.
(4) 3-Hydroxy-L-kynurenine <=> 3-Hydroxyanthranilate. 3-Hydroxy-L-kynurenine + H2O <=> 3-Hydroxyanthranilate + L-Alanine (R02668, EC 3.7.1.3). Catalysed by kynureninase: AUW17_08595.
(5) 3-Hydroxyanthranilate <=> 2-Amino-3-carboxymuconate semialdehyde. 3-Hydroxyanthranilate + Oxygen <=> 2-Amino-3-carboxymuconate semialdehyde (R02665, EC 1.13.11.6). Catalysed by 3-hydroxyanthranilate 3,4-dioxygenase: AUW17_08570.
(6) 2-Amino-3-carboxymuconate semialdehyde <=> Quinolinate. Quinolinate + H2O <=> 2-Amino-3-carboxymuconate semialdehyde (R04293). Non-enzymatic.
(7) Quinolinate <=> Nicotinate D-ribonucleotide. Nicotinate D-ribonucleotide + Diphosphate + CO2 <=> Quinolinate + 5-Phospho-alpha-D-ribose 1-diphosphate (R03348, EC 2.4.2.19). Catalysed by nicotinate-nucleotide pyrophosphorylase (carboxylating): AUW17_04250.
(8) Nicotinate D-ribonucleotide <=> Deamino-NAD+. ATP + Nicotinate D-ribonucleotide <=> Diphosphate + Deamino-NAD+ (R03005, EC 2.7.7.18). Catalysed by nicotinate-nucleotide adenylyltransferase: AUW17_11030.
(9) Deamino-NAD+ <=> NAD+. ATP + Deamino-NAD+ + Ammonia <=> AMP + Diphosphate + NAD+ (R00189, EC 6.3.1.5). Catalysed by NAD+ synthase: AUW17_02090.

[Tryptophan biosynthesis, chorismate => tryptophan (module M00023, complete in this genome)]
(1) Chorismate <=> Anthranilate. Chorismate + Ammonia <=> Anthranilate + Pyruvate + H2O (R00985, EC 4.1.3.27). Catalysed by anthranilate synthase component I: AUW17_09800; anthranilate synthase component II: AUW17_09795. Alternatively: Chorismate + L-Glutamine <=> Anthranilate + Pyruvate + L-Glutamate (R00986, EC 4.1.3.27). Catalysed by anthranilate synthase component I: AUW17_09800; anthranilate synthase component II: AUW17_09795.
(2) Anthranilate <=> N-(5-Phospho-D-ribosyl)anthranilate. N-(5-Phospho-D-ribosyl)anthranilate + Diphosphate <=> Anthranilate + 5-Phospho-alpha-D-ribose 1-diphosphate (R01073, EC 2.4.2.18). Catalysed by anthranilate phosphoribosyltransferase: AUW17_09790.
(3) N-(5-Phospho-D-ribosyl)anthranilate <=> 1-(2-Carboxyphenylamino)-1-deoxy-D-ribulose 5-phosphate (R03509, EC 5.3.1.24). Catalysed by phosphoribosylanthranilate isomerase: AUW17_09780.
(4) 1-(2-Carboxyphenylamino)-1-deoxy-D-ribulose 5-phosphate <=> Indoleglycerol phosphate. 1-(2-Carboxyphenylamino)-1-deoxy-D-ribulose 5-phosphate <=> Indoleglycerol phosphate + CO2 + H2O (R03508, EC 4.1.1.48). Catalysed by indole-3-glycerol phosphate synthase: AUW17_09785.
(5) Indoleglycerol phosphate <=> L-Tryptophan. L-Serine + Indoleglycerol phosphate <=> L-Tryptophan + D-Glyceraldehyde 3-phosphate + H2O (R02722, EC 4.2.1.20). Catalysed by tryptophan synthase alpha chain: AUW17_09770; tryptophan synthase beta chain: AUW17_09775.

[Threonine biosynthesis, aspartate => homoserine => threonine (module M00018, complete in this genome)]
(1) L-Aspartate <=> 4-Phospho-L-aspartate. Reaction R00480 (AUW17_11800, AUW17_05550, AUW17_07280), as in step 1 of module M00527.
(2) 4-Phospho-L-aspartate <=> L-Aspartate 4-semialdehyde. Reaction R02291 (AUW17_00285), as in step 2 of module M00527.
(3) L-Aspartate 4-semialdehyde <=> L-Homoserine. L-Homoserine + NAD+ <=> L-Aspartate 4-semialdehyde + NADH + H+ (R01773, EC 1.1.1.3). Catalysed by bifunctional aspartokinase / homoserine dehydrogenase 1: AUW17_05550, AUW17_07280. Alternatively: L-Homoserine + NADP+ <=> L-Aspartate 4-semialdehyde + NADPH + H+ (R01775, EC 1.1.1.3). Catalysed by bifunctional aspartokinase / homoserine dehydrogenase 1: AUW17_05550, AUW17_07280.
(4) L-Homoserine <=> O-Phospho-L-homoserine. ATP + L-Homoserine <=> ADP + O-Phospho-L-homoserine (R01771, EC 2.7.1.39). Catalysed by homoserine kinase: AUW17_07285.
(5) O-Phospho-L-homoserine <=> L-Threonine. O-Phospho-L-homoserine + H2O <=> L-Threonine + Orthophosphate (R01466, EC 4.2.3.1). Catalysed by threonine synthase: AUW17_07290.

[Lycopene biosynthesis, geranylgeranyl-PP => lycopene (module M00097, complete in this genome)]
(1) Geranylgeranyl diphosphate <=> Prephytoene diphosphate. 2 Geranylgeranyl diphosphate <=> Diphosphate + Prephytoene diphosphate (R02065, EC 2.5.1.32). Catalysed by 15-cis-phytoene synthase: AUW17_01745.
(2) Prephytoene diphosphate <=> 15-cis-Phytoene. Prephytoene diphosphate <=> Diphosphate + 15-cis-Phytoene (R04218, EC 2.5.1.32). Catalysed by 15-cis-phytoene synthase: AUW17_01745.
(3) 15-cis-Phytoene <=> 15,9'-dicis-Phytofluene. Reaction R09653. No gene is listed for this step.
(4) 15,9'-dicis-Phytofluene <=> 9,15,9'-tricis-zeta-Carotene. Reaction R09654. No gene is listed for this step.
(5) 9,15,9'-tricis-zeta-Carotene <=> 9,9'-dicis-zeta-Carotene. Reaction R09655. No gene is listed for this step.
(6) 9,9'-dicis-zeta-Carotene <=> 7,9,9'-tricis-Neurosporene. Reaction R09656. No gene is listed for this step.
(7) 7,9,9'-tricis-Neurosporene <=> 7,9,7',9'-tetracis-Lycopene. Reaction R09658. No gene is listed for this step.
(8) 7,9,7',9'-tetracis-Lycopene <=> Lycopene. Reaction R07512. No gene is listed for this step.
(9) From the product of step 2: 15-cis-Phytoene <=> all-trans-Phytofluene. 15-cis-Phytoene + Acceptor <=> all-trans-Phytofluene + Reduced acceptor (R09692, EC 1.3.99.28, 1.3.99.29, 1.3.99.31). Catalysed by phytoene desaturase: AUW17_01740.
(10) all-trans-Phytofluene <=> all-trans-zeta-Carotene. all-trans-Phytofluene + Acceptor <=> all-trans-zeta-Carotene + Reduced acceptor (R04787, EC 1.3.99.28, 1.3.99.29, 1.3.99.31). Catalysed by phytoene desaturase: AUW17_01740.
(11) all-trans-zeta-Carotene <=> all-trans-Neurosporene. all-trans-zeta-Carotene + Reduced acceptor + Oxygen <=> all-trans-Neurosporene + 2 H2O + Acceptor (R04798, EC 1.3.99.26, 1.3.99.28, 1.3.99.31). Catalysed by phytoene desaturase: AUW17_01740.
(12) all-trans-Neurosporene <=> Lycopene. all-trans-Neurosporene + Reduced acceptor + Oxygen <=> Lycopene + Acceptor + 2 H2O (R04800, EC 1.3.99.26, 1.3.99.31). Catalysed by phytoene desaturase: AUW17_01740.

[Guanine ribonucleotide biosynthesis, IMP => GDP,GTP (module M00050, complete in this genome)]
(1) IMP <=> Xanthosine 5'-phosphate. IMP + NAD+ + H2O <=> Xanthosine 5'-phosphate + NADH + H+ (R01130, EC 1.1.1.205). Catalysed by IMP dehydrogenase: AUW17_06590.
(2) Xanthosine 5'-phosphate <=> GMP. ATP + Xanthosine 5'-phosphate + Ammonia <=> AMP + Diphosphate + GMP (R01230, EC 6.3.5.2). Catalysed by GMP synthase (glutamine-hydrolysing): guaA (AUW17_02450). Alternatively: ATP + Xanthosine 5'-phosphate + L-Glutamine + H2O <=> AMP + Diphosphate + GMP + L-Glutamate (R01231, EC 6.3.5.2). Catalysed by GMP synthase (glutamine-hydrolysing): guaA.
(3) GMP <=> GDP. ATP + GMP <=> ADP + GDP (R00332, EC 2.7.4.8). Catalysed by guanylate kinase: AUW17_11035.
(4) GDP <=> GTP. ATP + GDP <=> ADP + GTP (R00330, EC 2.7.4.6). Catalysed by nucleoside-diphosphate kinase: AUW17_02960.

[Pyrimidine ribonucleotide biosynthesis, UMP => UDP/UTP,CDP/CTP (module M00052, complete in this genome)]
(1) UMP <=> UDP. ATP + UMP <=> ADP + UDP (R00158, EC 2.7.4.22). Catalysed by uridylate kinase: pyrH (AUW17_01660).
(2) UDP <=> UTP. ATP + UDP <=> ADP + UTP (R00156, EC 2.7.4.6). Catalysed by nucleoside-diphosphate kinase: AUW17_02960.
(3) UTP <=> CTP. ATP + UTP + Ammonia <=> ADP + Orthophosphate + CTP (R00571, EC 6.3.4.2). Catalysed by CTP synthase: AUW17_04655. Alternatively: ATP + UTP + L-Glutamine + H2O <=> ADP + Orthophosphate + CTP + L-Glutamate (R00573, EC 6.3.4.2). Catalysed by CTP synthase: AUW17_04655.
(4) CTP <=> CDP. ATP + CDP <=> ADP + CTP (R00570, EC 2.7.4.6). Catalysed by nucleoside-diphosphate kinase: AUW17_02960.

[Pentose phosphate pathway, non-oxidative phase, fructose-6P => ribose-5P (module M00007, complete in this genome)]
(1) D-Fructose 6-phosphate + D-Glyceraldehyde 3-phosphate <=> D-Erythrose 4-phosphate + D-Xylulose 5-phosphate (R01067, EC 2.2.1.1). Catalysed by transketolase: AUW17_05770, AUW17_06070.
(2) D-Erythrose 4-phosphate + D-Fructose 6-phosphate <=> Sedoheptulose 7-phosphate + D-Glyceraldehyde 3-phosphate. Sedoheptulose 7-phosphate + D-Glyceraldehyde 3-phosphate <=> D-Erythrose 4-phosphate + D-Fructose 6-phosphate (R08575, EC 2.2.1.2). Catalysed by transaldolase: AUW17_03660.
(3) Sedoheptulose 7-phosphate + D-Glyceraldehyde 3-phosphate <=> D-Ribose 5-phosphate + D-Xylulose 5-phosphate (R01641, EC 2.2.1.1). Catalysed by transketolase: AUW17_05770, AUW17_06070.
(4) D-Xylulose 5-phosphate <=> D-Ribulose 5-phosphate. D-Ribulose 5-phosphate <=> D-Xylulose 5-phosphate (R01529, EC 5.1.3.1). Catalysed by ribulose-phosphate 3-epimerase: AUW17_01415.
(5) D-Ribulose 5-phosphate <=> D-Ribose 5-phosphate. D-Ribose 5-phosphate <=> D-Ribulose 5-phosphate (R01056, EC 5.3.1.6). Catalysed by ribose 5-phosphate isomerase B: AUW17_12705.

[Coenzyme A biosynthesis, pantothenate => CoA (module M00120, complete in this genome)]
(1) Pantothenate <=> D-4'-Phosphopantothenate. ATP + Pantothenate <=> ADP + D-4'-Phosphopantothenate (R03018, EC 2.7.1.33). Catalysed by type III pantothenate kinase: AUW17_10240.
(2) D-4'-Phosphopantothenate <=> (R)-4'-Phosphopantothenoyl-L-cysteine. CTP + D-4'-Phosphopantothenate + L-Cysteine <=> CMP + Diphosphate + (R)-4'-Phosphopantothenoyl-L-cysteine (R04231, EC 6.3.2.5). Catalysed by phosphopantothenoylcysteine decarboxylase / phosphopantothenate---cysteine ligase: AUW17_07570.
(3) (R)-4'-Phosphopantothenoyl-L-cysteine <=> Pantetheine 4'-phosphate. (R)-4'-Phosphopantothenoyl-L-cysteine <=> Pantetheine 4'-phosphate + CO2 (R03269, EC 4.1.1.36). Catalysed by phosphopantothenoylcysteine decarboxylase / phosphopantothenate---cysteine ligase: AUW17_07570.
(4) Pantetheine 4'-phosphate <=> Dephospho-CoA. ATP + Pantetheine 4'-phosphate <=> Diphosphate + Dephospho-CoA (R03035, EC 2.7.7.3). Catalysed by pantetheine-phosphate adenylyltransferase: AUW17_07110.
(5) Dephospho-CoA <=> CoA. ATP + Dephospho-CoA <=> ADP + CoA (R00130, EC 2.7.1.24). Catalysed by dephospho-CoA kinase: AUW17_04300.

[Biotin biosynthesis, pimeloyl-ACP/CoA => biotin (module M00123, complete in this genome)]
(1) Pimeloyl-[acyl-carrier protein] <=> 8-Amino-7-oxononanoate. Pimeloyl-[acyl-carrier protein] + L-Alanine <=> 8-Amino-7-oxononanoate + Acyl-carrier protein + CO2 (R10124, EC 2.3.1.47). Catalysed by 8-amino-7-oxononanoate synthase: AUW17_01285.
(2) New starting compound: Pimeloyl-CoA <=> 8-Amino-7-oxononanoate. Pimeloyl-CoA + L-Alanine <=> 8-Amino-7-oxononanoate + CoA + CO2 (R03210, EC 2.3.1.47). Catalysed by 8-amino-7-oxononanoate synthase: AUW17_01285.
(3) 8-Amino-7-oxononanoate <=> 7,8-Diaminononanoate. S-Adenosyl-L-methionine + 8-Amino-7-oxononanoate <=> S-Adenosyl-4-methylthio-2-oxobutanoate + 7,8-Diaminononanoate (R03231, EC 2.6.1.62). Catalysed by adenosylmethionine---8-amino-7-oxononanoate aminotransferase: AUW17_01270.
(4) 7,8-Diaminononanoate <=> Dethiobiotin. ATP + 7,8-Diaminononanoate + CO2 <=> ADP + Orthophosphate + Dethiobiotin (R03182, EC 6.3.3.3). Catalysed by dethiobiotin synthetase: AUW17_01275.
(5) Dethiobiotin <=> Biotin. Dethiobiotin + Sulfur donor + 2 S-Adenosyl-L-methionine + 2 e- + 2 H+ <=> Biotin + 2 L-Methionine + 2 5'-Deoxyadenosine (R01078, EC 2.8.1.6). Catalysed by biotin synthase: AUW17_01255.

[UDP-ManNAc3NAcA biosynthesis, UDP-GlcNAc => UDP-ManNAc3NAcA (module M01035, complete in this genome)]
(1) UDP-N-acetyl-alpha-D-glucosamine <=> UDP-N-acetyl-2-amino-2-deoxy-D-glucuronate. UDP-N-acetyl-alpha-D-glucosamine + 2 NAD+ + H2O <=> UDP-N-acetyl-2-amino-2-deoxy-D-glucuronate + 2 NADH + 2 H+ (R00421, EC 1.1.1.136). Catalysed by UDP-N-acetyl-D-glucosamine/UDP-N-acetyl-D-galactosamine dehydrogenase: AUW17_02365.
(2) UDP-N-acetyl-2-amino-2-deoxy-D-glucuronate <=> UDP-2-acetamido-2-deoxy-alpha-D-ribo-hex-3-uluronate. UDP-N-acetyl-2-amino-2-deoxy-D-glucuronate + NAD+ <=> UDP-2-acetamido-2-deoxy-alpha-D-ribo-hex-3-uluronate + NADH + H+ (R10140, EC 1.1.1.335). Catalysed by UDP-N-acetyl-2-amino-2-deoxyglucuronate dehydrogenase: AUW17_02345.
(3) UDP-2-acetamido-2-deoxy-alpha-D-ribo-hex-3-uluronate <=> UDP-2-acetamido-3-amino-2,3-dideoxy-alpha-D-glucuronate. UDP-2-acetamido-2-deoxy-alpha-D-ribo-hex-3-uluronate + L-Glutamate <=> UDP-2-acetamido-3-amino-2,3-dideoxy-alpha-D-glucuronate + 2-Oxoglutarate (R10141, EC 2.6.1.98). Catalysed by UDP-2-acetamido-2-deoxy-ribo-hexuluronate aminotransferase: AUW17_11135.
(4) UDP-2-acetamido-3-amino-2,3-dideoxy-alpha-D-glucuronate <=> UDP-2,3-diacetamido-2,3-dideoxy-alpha-D-glucuronate. Acetyl-CoA + UDP-2-acetamido-3-amino-2,3-dideoxy-alpha-D-glucuronate <=> CoA + UDP-2,3-diacetamido-2,3-dideoxy-alpha-D-glucuronate (R10100, EC 2.3.1.201). Catalysed by UDP-2-acetamido-3-amino-2,3-dideoxy-glucuronate N-acetyltransferase: AUW17_02350.
(5) UDP-2,3-diacetamido-2,3-dideoxy-alpha-D-glucuronate <=> UDP-2,3-diacetamido-2,3-dideoxy-alpha-D-mannuronate (R09600, EC 5.1.3.23). Catalysed by UDP-GlcNAc3NAcA epimerase: AUW17_08820.

[Methionine degradation (module M00035, complete in this genome)]
(1) L-Methionine <=> S-Adenosyl-L-methionine. Orthophosphate + Diphosphate + S-Adenosyl-L-methionine <=> ATP + L-Methionine + H2O (R00177, EC 2.5.1.6). Catalysed by S-adenosylmethionine synthetase: AUW17_10535.
(2) S-Adenosyl-L-methionine <=> S-Adenosyl-L-homocysteine. S-Adenosyl-L-methionine + DNA cytosine <=> S-Adenosyl-L-homocysteine + 5-Methylcytosine in DNA (R04858, EC 2.1.1.37). Catalysed by DNA (cytosine-5)-methyltransferase 1: AUW17_07645, AUW17_07660, AUW17_07710.
(3) S-Adenosyl-L-homocysteine <=> L-Homocysteine. S-Adenosyl-L-homocysteine + H2O <=> Adenosine + L-Homocysteine (R00192, EC 3.13.2.1). Catalysed by adenosylhomocysteinase: AUW17_11525.
(4) L-Serine + L-Homocysteine <=> L-Cystathionine. L-Serine + L-Homocysteine <=> L-Cystathionine + H2O (R01290, EC 4.2.1.22). Catalysed by cystathionine beta-synthase: AUW17_05900, AUW17_06820.

[Adenine ribonucleotide biosynthesis, IMP => ADP,ATP (module M00049, complete in this genome)]
(1) IMP <=> N6-(1,2-Dicarboxyethyl)-AMP. GTP + IMP + L-Aspartate <=> GDP + Orthophosphate + N6-(1,2-Dicarboxyethyl)-AMP (R01135, EC 6.3.4.4). Catalysed by adenylosuccinate synthase: AUW17_05705.
(2) N6-(1,2-Dicarboxyethyl)-AMP <=> AMP. N6-(1,2-Dicarboxyethyl)-AMP <=> Fumarate + AMP (R01083, EC 4.3.2.2). Catalysed by adenylosuccinate lyase: AUW17_06465.
(3) AMP <=> ADP. ATP + AMP <=> 2 ADP (R00127, EC 2.7.4.3). Catalysed by adenylate kinase: AUW17_10615.
(4) ADP <=> ATP. ATP + NDP <=> ADP + Nucleoside triphosphate (R00331, EC 2.7.4.6). Catalysed by nucleoside-diphosphate kinase: AUW17_02960.

[CMP-KDO biosynthesis, ribulose-5P => CMP-KDO (module M00063, complete in this genome)]
(1) D-Ribulose 5-phosphate <=> D-Arabinose 5-phosphate. D-Arabinose 5-phosphate <=> D-Ribulose 5-phosphate (R01530, EC 5.3.1.13). Catalysed by arabinose-5-phosphate isomerase: AUW17_04975.
(2) D-Arabinose 5-phosphate <=> 3-Deoxy-D-manno-octulosonate 8-phosphate. 3-Deoxy-D-manno-octulosonate 8-phosphate + Orthophosphate <=> Phosphoenolpyruvate + D-Arabinose 5-phosphate + H2O (R03254, EC 2.5.1.55). Catalysed by 2-dehydro-3-deoxyphosphooctonate aldolase (KDO 8-P synthase): AUW17_09065.
(3) 3-Deoxy-D-manno-octulosonate 8-phosphate <=> 3-Deoxy-D-manno-octulosonate. 3-Deoxy-D-manno-octulosonate 8-phosphate + H2O <=> 3-Deoxy-D-manno-octulosonate + Orthophosphate (R03350, EC 3.1.3.45). Catalysed by 3-deoxy-D-manno-octulosonate 8-phosphate phosphatase (KDO 8-P phosphatase): AUW17_03020.
(4) 3-Deoxy-D-manno-octulosonate <=> CMP-3-deoxy-D-manno-octulosonate. CTP + 3-Deoxy-D-manno-octulosonate <=> Diphosphate + CMP-3-deoxy-D-manno-octulosonate (R03351, EC 2.7.7.38). Catalysed by 3-deoxy-manno-octulosonate cytidylyltransferase (CMP-KDO synthetase): AUW17_03890.

[C1-unit interconversion, prokaryotes (module M00140, complete in this genome)]
(1) Tetrahydrofolate <=> 5,10-Methylenetetrahydrofolate. 5,10-Methylenetetrahydrofolate + Glycine + H2O <=> Tetrahydrofolate + L-Serine (R00945, EC 2.1.2.1). Catalysed by glycine hydroxymethyltransferase: glyA (AUW17_06115).
(2) 5,10-Methylenetetrahydrofolate <=> 5,10-Methenyltetrahydrofolate. 5,10-Methylenetetrahydrofolate + NADP+ <=> 5,10-Methenyltetrahydrofolate + NADPH (R01220, EC 1.5.1.5). Catalysed by methylenetetrahydrofolate dehydrogenase (NADP+) / methenyltetrahydrofolate cyclohydrolase: AUW17_06940.
(3) 5,10-Methenyltetrahydrofolate <=> 10-Formyltetrahydrofolate. 5,10-Methenyltetrahydrofolate + H2O <=> 10-Formyltetrahydrofolate + H+ (R01655, EC 3.5.4.9). Catalysed by methylenetetrahydrofolate dehydrogenase (NADP+) / methenyltetrahydrofolate cyclohydrolase: AUW17_06940.
(4) 10-Formyltetrahydrofolate <=> Tetrahydrofolate. Tetrahydrofolate + Formate + ATP <=> ADP + Orthophosphate + 10-Formyltetrahydrofolate (R00943, EC 6.3.4.3). Catalysed by formate--tetrahydrofolate ligase: AUW17_10605.

[Histidine degradation, histidine => N-formiminoglutamate => glutamate (module M00045, complete in this genome)]
(1) L-Histidine <=> Urocanate. L-Histidine <=> Urocanate + Ammonia (R01168, EC 4.3.1.3). Catalysed by histidine ammonia-lyase: AUW17_09735.
(2) Urocanate <=> 4-Imidazolone-5-propanoate. 4-Imidazolone-5-propanoate <=> Urocanate + H2O (R02914, EC 4.2.1.49). Catalysed by urocanate hydratase: AUW17_09730.
(3) 4-Imidazolone-5-propanoate <=> N-Formimino-L-glutamate. 4-Imidazolone-5-propanoate + H2O <=> N-Formimino-L-glutamate (R02288, EC 3.5.2.7). Catalysed by imidazolonepropionase: AUW17_07450.
(4) N-Formimino-L-glutamate <=> N-Formyl-L-glutamate. Reaction R02286. No gene is listed for this step.
(5) N-Formyl-L-glutamate <=> L-Glutamate. Reaction R00525. No gene is listed for this step.
  Alternative to steps 4-5: N-Formimino-L-glutamate <=> L-Glutamate. N-Formimino-L-glutamate + H2O <=> L-Glutamate + Formamide (R02285, EC 3.5.3.8). Catalysed by formiminoglutamase: AUW17_07465, AUW17_10330.

[Glycine cleavage system (module M00621, complete in this genome)]
(1) Glycine + Lipoylprotein <=> [Protein]-S8-aminomethyldihydrolipoyllysine + CO2 (R03425, EC 1.4.4.2). Catalysed by glycine cleavage system P protein (glycine dehydrogenase): AUW17_08615.
(2) [Protein]-S8-aminomethyldihydrolipoyllysine + Tetrahydrofolate <=> Dihydrolipoylprotein + 5,10-Methylenetetrahydrofolate + Ammonia (R04125, EC 2.1.2.10). Catalysed by glycine cleavage system T protein (aminomethyltransferase): AUW17_04825.
(3) Dihydrolipoylprotein <=> Lipoylprotein. Dihydrolipoylprotein + NAD+ <=> Lipoylprotein + NADH + H+ (R03815, EC 1.8.1.4). Catalysed by dihydrolipoyl dehydrogenase: AUW17_08090, AUW17_10200.
(4) From the substrate of step 2: Glycine + Tetrahydrofolate <=> Ammonia + 5,10-Methylenetetrahydrofolate. Glycine + Tetrahydrofolate + NAD+ <=> 5,10-Methylenetetrahydrofolate + Ammonia + CO2 + NADH + H+ (R01221, EC 1.4.1.27). Catalysed by glycine cleavage system P protein (glycine dehydrogenase): AUW17_08615; dihydrolipoyl dehydrogenase: AUW17_08090, AUW17_10200; glycine cleavage system T protein (aminomethyltransferase): AUW17_04825; glycine cleavage system H protein: AUW17_00810.

[Leucine biosynthesis, 2-oxoisovalerate => 2-oxoisocaproate (module M00432, complete in this genome)]
(1) 3-Methyl-2-oxobutanoic acid + Acetyl-CoA <=> alpha-Isopropylmalate. alpha-Isopropylmalate + CoA <=> Acetyl-CoA + 3-Methyl-2-oxobutanoic acid + H2O (R01213, EC 2.3.3.13). Catalysed by 2-isopropylmalate synthase: AUW17_05635.
(2) alpha-Isopropylmalate => (2R,3S)-3-Isopropylmalate. alpha-Isopropylmalate <=> 2-Isopropylmaleate + H2O (R03968, EC 4.2.1.33). Catalysed by 3-isopropylmalate/(R)-2-methylmalate dehydratase large subunit: AUW17_05640; 3-isopropylmalate/(R)-2-methylmalate dehydratase small subunit: AUW17_05645. Then: (2R,3S)-3-Isopropylmalate <=> 2-Isopropylmaleate + H2O (R04001, EC 4.2.1.33). Catalysed by 3-isopropylmalate/(R)-2-methylmalate dehydratase large subunit: AUW17_05640; 3-isopropylmalate/(R)-2-methylmalate dehydratase small subunit: AUW17_05645.
(3) (2R,3S)-3-Isopropylmalate <=> 4-Methyl-2-oxopentanoate. (2R,3S)-3-Isopropylmalate + NAD+ <=> (2S)-2-Isopropyl-3-oxosuccinate + NADH + H+ (R04426, EC 1.1.1.85). Catalysed by 3-isopropylmalate dehydrogenase: AUW17_05650. Then: 4-Methyl-2-oxopentanoate + CO2 <=> (2S)-2-Isopropyl-3-oxosuccinate (R01652). Non-enzymatic.

[Fatty acid biosynthesis, initiation (module M00082, complete in this genome)]
(1) Acetyl-CoA <=> Malonyl-CoA. ATP + Acetyl-CoA + HCO3- <=> ADP + Orthophosphate + Malonyl-CoA (R00742, EC 6.4.1.2). Catalysed by acetyl-CoA carboxylase, biotin carboxylase subunit: AUW17_10910; acetyl-CoA carboxylase carboxyl transferase subunit alpha: AUW17_07045; acetyl-CoA carboxylase carboxyl transferase subunit beta: AUW17_02125; acetyl-CoA carboxylase biotin carboxyl carrier protein: AUW17_10905.
(2) Malonyl-CoA <=> Malonyl-[acyl-carrier protein]. Malonyl-CoA + Acyl-carrier protein <=> CoA + Malonyl-[acyl-carrier protein] (R01626, EC 2.3.1.39). Catalysed by [acyl-carrier-protein] S-malonyltransferase: AUW17_11120.
(3) From the substrate of step 1: Acetyl-CoA <=> Acetyl-[acyl-carrier protein]. Reaction R01624. No gene is listed for this step.
(4) Acetyl-[acyl-carrier protein] + Malonyl-[acyl-carrier protein] <=> Acetoacetyl-[acp]. Reaction R04355 (AUW17_01265, AUW17_11290), as in step 1 of module M00083.
  Alternative to steps 3-4: Acetyl-CoA + Malonyl-[acyl-carrier protein] <=> Acetoacetyl-[acp]. Acetyl-CoA + Malonyl-[acyl-carrier protein] <=> Acetoacetyl-[acp] + CoA + CO2 (R10707, EC 2.3.1.180). Catalysed by 3-oxoacyl-[acyl-carrier-protein] synthase III: AUW17_02455, AUW17_08790, AUW17_10900.

[dTDP-L-Rha biosynthesis, Glc-1P => dTDP-L-Rha (module M00793, complete in this genome)]
(1) D-Glucose 1-phosphate <=> dTDP-glucose. dTTP + D-Glucose 1-phosphate <=> Diphosphate + dTDP-glucose (R02328, EC 2.7.7.24). Catalysed by glucose-1-phosphate thymidylyltransferase: AUW17_00460, AUW17_02425.
(2) dTDP-glucose <=> dTDP-4-oxo-6-deoxy-D-glucose. dTDP-glucose <=> dTDP-4-oxo-6-deoxy-D-glucose + H2O (R06513, EC 4.2.1.46). Catalysed by dTDP-glucose 4,6-dehydratase: AUW17_02435.
(3) dTDP-4-oxo-6-deoxy-D-glucose <=> dTDP-4-dehydro-beta-L-rhamnose (R06514, EC 5.1.3.13). Catalysed by dTDP-4-dehydrorhamnose 3,5-epimerase: AUW17_02430.
(4) dTDP-4-dehydro-beta-L-rhamnose <=> dTDP-L-rhamnose. dTDP-L-rhamnose + NADP+ <=> dTDP-4-dehydro-beta-L-rhamnose + NADPH + H+ (R02777, EC 1.1.1.133). Catalysed by dTDP-4-dehydrorhamnose reductase: AUW17_09410.

[Lipoic acid biosynthesis, plants and bacteria, octanoyl-ACP => dihydrolipoyl-E2/H (module M00881, complete in this genome)]
(1) Octanoyl-[acp] <=> [Lipoyl-carrier protein E2]-N6-octanoyl-L-lysine. Octanoyl-[acp] + Lipoyl-carrier protein E2 <=> [Lipoyl-carrier protein E2]-N6-octanoyl-L-lysine + Acyl-carrier protein (R12427, EC 2.3.1.181). Catalysed by lipoyl(octanoyl) transferase: AUW17_02155.
(2) [Lipoyl-carrier protein E2]-N6-octanoyl-L-lysine <=> Enzyme N6-(dihydrolipoyl)lysine. [Lipoyl-carrier protein E2]-N6-octanoyl-L-lysine + [Fe-S] cluster scaffold protein carrying a [4Fe-4S]2+ cluster + 2 S-Adenosyl-L-methionine + 2 Reduced [2Fe-2S] ferredoxin + 8 H+ <=> Enzyme N6-(dihydrolipoyl)lysine + [Fe-S] cluster scaffold protein + 2 Hydrogen sulfide + 4 Fe2+ + 2 L-Methionine + 2 5'-Deoxyadenosine + 2 Oxidized [2Fe-2S] ferredoxin (R12423, EC 2.8.1.8). Catalysed by lipoyl synthase: AUW17_06815.
(3) From the substrate of step 1: Octanoyl-[acp] <=> [Glycine cleavage system H]-N6-octanoyl-L-lysine. Octanoyl-[acp] + Glycine cleavage system H <=> [Glycine cleavage system H]-N6-octanoyl-L-lysine + Acyl-carrier protein (R12428, EC 2.3.1.181). Catalysed by lipoyl(octanoyl) transferase: AUW17_02155.
(4) [Glycine cleavage system H]-N6-octanoyl-L-lysine <=> Dihydrolipoylprotein. [Glycine cleavage system H]-N6-octanoyl-L-lysine + [Fe-S] cluster scaffold protein carrying a [4Fe-4S]2+ cluster + 2 S-Adenosyl-L-methionine + 2 Reduced [2Fe-2S] ferredoxin + 8 H+ <=> Dihydrolipoylprotein + [Fe-S] cluster scaffold protein + 2 Hydrogen sulfide + 4 Fe2+ + 2 L-Methionine + 2 5'-Deoxyadenosine + 2 Oxidized [2Fe-2S] ferredoxin (R12424, EC 2.8.1.8). Catalysed by lipoyl synthase: AUW17_06815.

[UDP-L-FucNAc biosynthesis, UDP-GlcNAc => UDP-L-FucNAc (module M00923, complete in this genome)]
(1) UDP-N-acetyl-alpha-D-glucosamine <=> UDP-2-acetamido-2,6-dideoxy-beta-L-arabino-hexos-4-ulose. UDP-N-acetyl-alpha-D-glucosamine <=> UDP-2-acetamido-2,6-dideoxy-beta-L-arabino-hexos-4-ulose + H2O (R09697, EC 4.2.1.115). Catalysed by UDP-N-acetylglucosamine 4,6-dehydratase: AUW17_02380.
(2) UDP-2-acetamido-2,6-dideoxy-beta-L-arabino-hexos-4-ulose <=> UDP-2-acetamido-2,6-dideoxy-beta-L-lyxo-4-hexulose (R12553, EC 1.1.1.367). Catalysed by UDP-2-acetamido-2,6-beta-L-arabino-hexul-4-ose reductase: AUW17_02390.
(3) UDP-2-acetamido-2,6-dideoxy-beta-L-lyxo-4-hexulose <=> UDP-2-acetamido-2,6-dideoxy-beta-L-talose. UDP-2-acetamido-2,6-dideoxy-beta-L-lyxo-4-hexulose + NADPH + H+ <=> UDP-2-acetamido-2,6-dideoxy-beta-L-talose + NADP+ (R12552, EC 1.1.1.367). Catalysed by UDP-2-acetamido-2,6-beta-L-arabino-hexul-4-ose reductase: AUW17_02390.
(4) UDP-2-acetamido-2,6-dideoxy-beta-L-talose <=> UDP-N-acetyl-beta-L-fucosamine (R10676, EC 5.1.3.28). Catalysed by UDP-N-acetyl-L-fucosamine synthase: AUW17_02395.

[Proline metabolism (module M00972, complete in this genome)]
(1) L-Ornithine <=> L-Glutamate 5-semialdehyde. L-Ornithine + 2-Oxoglutarate <=> L-Glutamate 5-semialdehyde + L-Glutamate (R00667, EC 2.6.1.13). Catalysed by ornithine--oxo-acid transaminase: rocD (AUW17_05865).
(2) L-Glutamate 5-semialdehyde <=> (S)-1-Pyrroline-5-carboxylate. L-Glutamate 5-semialdehyde <=> (S)-1-Pyrroline-5-carboxylate + H2O (R03314). Non-enzymatic.
(3) (S)-1-Pyrroline-5-carboxylate <=> L-Proline. L-Proline + NAD+ <=> (S)-1-Pyrroline-5-carboxylate + NADH + H+ (R01248, EC 1.5.1.2). Catalysed by pyrroline-5-carboxylate reductase: AUW17_00140. Alternatively: L-Proline + NADP+ <=> (S)-1-Pyrroline-5-carboxylate + NADPH + H+ (R01251, EC 1.5.1.2). Catalysed by pyrroline-5-carboxylate reductase: AUW17_00140.
(4) L-Proline <=> (S)-1-Pyrroline-5-carboxylate. L-Proline + Quinone <=> (S)-1-Pyrroline-5-carboxylate + Hydroquinone (R01253, EC 1.5.5.2). Catalysed by proline dehydrogenase: AUW17_07440.

[UDP-GalNAcA biosynthesis, UDP-GlcNAc => UDP-GalNAcA (module M01036, complete in this genome)]
(1) UDP-N-acetyl-alpha-D-glucosamine <=> UDP-N-acetyl-2-amino-2-deoxy-D-glucuronate. Reaction R00421 (AUW17_02365), as in step 1 of module M01035.
(2) UDP-N-acetyl-2-amino-2-deoxy-D-glucuronate <=> UDP-N-acetyl-D-galactosaminuronic acid (R08706, EC 5.1.3.45). Catalysed by UDP-N-acetylglucosamine/UDP-N-acetyl-alpha-D-glucosaminouronate 4-epimerase: AUW17_02360.
(3) From the substrate of step 1: UDP-N-acetyl-alpha-D-glucosamine <=> UDP-N-acetyl-D-galactosamine (R00418, EC 5.1.3.7). Catalysed by UDP-N-acetylglucosamine/UDP-N-acetyl-alpha-D-glucosaminouronate 4-epimerase: AUW17_02360.
